# Phosphatidylcholine Biosynthesis PC(22:5(4Z,7Z,10Z,13Z,16Z)/20:4(8Z,11Z,14Z,17Z)) (SMP0014929, PW015800)

Organism: Homo sapiens
Category: Metabolic

## Reactions and transport
1. Ethanolamine + Adenosine triphosphate => Adenosine diphosphate + Hydrogen Ion + O-Phosphoethanolamine; catalysed by Choline kinase alpha (CHKA); EC 2.7.1.82
2. Cytidine triphosphate + O-Phosphoethanolamine => CDP-Ethanolamine + Pyrophosphate; catalysed by Ethanolamine-phosphate cytidylyltransferase (PCYT2); EC 2.7.7.14
3. DG(22:5(4Z,7Z,10Z,13Z,16Z)/20:4(8Z,11Z,14Z,17Z)/0:0) + CDP-Ethanolamine => Cytidine monophosphate + PE(22:5(4Z,7Z,10Z,13Z,16Z)/20:4(8Z,11Z,14Z,17Z)); catalysed by Choline/ethanolaminephosphotransferase 1 (CEPT1)
4. PE(22:5(4Z,7Z,10Z,13Z,16Z)/20:4(8Z,11Z,14Z,17Z)) + S-Adenosylmethionine => S-Adenosylhomocysteine + PE-NMe(22:5(4Z,7Z,10Z,13Z,16Z)/20:4(8Z,11Z,14Z,17Z)); catalysed by Phosphatidylethanolamine N-methyltransferase (PEMT)
5. PE-NMe(22:5(4Z,7Z,10Z,13Z,16Z)/20:4(8Z,11Z,14Z,17Z)) + S-Adenosylmethionine => S-Adenosylhomocysteine + PE-NMe2(22:5(4Z,7Z,10Z,13Z,16Z)/20:4(8Z,11Z,14Z,17Z)); catalysed by Phosphatidylethanolamine N-methyltransferase (PEMT); EC 2.1.1.71
6. PE-NMe2(22:5(4Z,7Z,10Z,13Z,16Z)/20:4(8Z,11Z,14Z,17Z)) + S-Adenosylmethionine => S-Adenosylhomocysteine + PC(22:5(4Z,7Z,10Z,13Z,16Z)/20:4(8Z,11Z,14Z,17Z)); catalysed by Phosphatidylethanolamine N-methyltransferase (PEMT); EC 2.1.1.71
7. Choline + Adenosine triphosphate => Adenosine diphosphate + Phosphorylcholine; catalysed by Choline kinase alpha (CHKA)
8. Cytidine triphosphate + Phosphorylcholine => CDP-Choline + Pyrophosphate; catalysed by Choline-phosphate cytidylyltransferase A (PCYT1A); EC 2.7.7.15
9. DG(22:5(4Z,7Z,10Z,13Z,16Z)/20:4(8Z,11Z,14Z,17Z)/0:0) + CDP-Choline => Cytidine monophosphate + Hydrogen Ion + PC(22:5(4Z,7Z,10Z,13Z,16Z)/20:4(8Z,11Z,14Z,17Z)); catalysed by Choline/ethanolaminephosphotransferase 1 (CEPT1)
10. PS(22:5(4Z,7Z,10Z,13Z,16Z)/20:4(8Z,11Z,14Z,17Z)) => Carbon dioxide + PE(22:5(4Z,7Z,10Z,13Z,16Z)/20:4(8Z,11Z,14Z,17Z)); catalysed by Phosphatidylserine decarboxylase proenzyme (PISD)

## Proteins
Phosphatidylethanolamine N-methyltransferase (PEMT, Q9UBM1); Phosphatidylserine decarboxylase proenzyme (PISD, Q9UG56); Ethanolamine-phosphate cytidylyltransferase (PCYT2, Q99447); Choline/ethanolaminephosphotransferase 1 (CEPT1, Q9Y6K0); Choline kinase alpha (CHKA, P35790); Choline-phosphate cytidylyltransferase A (PCYT1A, P49585)

## Metabolites
Adenosine diphosphate; Adenosine triphosphate; CDP-Choline; CDP-Ethanolamine; Carbon dioxide; Choline; Cytidine monophosphate; Cytidine triphosphate; DG(22:5(4Z,7Z,10Z,13Z,16Z)/20:4(8Z,11Z,14Z,17Z)/0:0); Ethanolamine; Hydrogen Ion; O-Phosphoethanolamine; PC(22:5(4Z,7Z,10Z,13Z,16Z)/20:4(8Z,11Z,14Z,17Z)); PE(22:5(4Z,7Z,10Z,13Z,16Z)/20:4(8Z,11Z,14Z,17Z)); PE-NMe(22:5(4Z,7Z,10Z,13Z,16Z)/20:4(8Z,11Z,14Z,17Z)); PE-NMe2(22:5(4Z,7Z,10Z,13Z,16Z)/20:4(8Z,11Z,14Z,17Z)); PS(22:5(4Z,7Z,10Z,13Z,16Z)/20:4(8Z,11Z,14Z,17Z)); Phosphorylcholine; Pyrophosphate; S-Adenosylhomocysteine; S-Adenosylmethionine

## Description
Phosphatidylcholines (PC) are a class of phospholipids that incorporate a phosphocholine headgroup into a diacylglycerol backbone. They are the most abundant phospholipid in eukaryotic cell membranes and has both structural and signalling roles. In eukaryotes, there exist two phosphatidylcholine biosynthesis pathways: the Kennedy pathway and the methylation pathway. The Kennedy pathway begins with the direct phosphorylation of free choline into phosphocholine followed by conversion into CDP-choline and subsequently phosphatidylcholine. It is the major synthesis route in animals. The methylation pathway involves the 3 successive methylations of phosphatidylethanolamine to form phosphatidylcholine. The first reaction of the Kennedy pathway involves the cytosol-localized enzyme choline/ethanolamine kinase catalyzing the conversion of choline into phosphocholine. Second, choline-phosphate cytidylyltransferase, localized to the endoplasmic reticulum membrane, catalyzes the conversion of phosphocholine to CDP-choline. Last, choline/ethanolaminephosphotransferase catalyzes phosphatidylcholine biosynthesis from CDP-choline. It requires either magnesium or manganese ions as cofactors. A parallel Kennedy pathway forms phosphatidylethanolamine from ethanolamine - the only difference being a different enzyme, ethanolamine-phosphate cytidylyltransferase, catalyzing the second step. Phosphatidylethanolamine is also synthesized from phosphatidylserine in the mitochondrial membrane by phosphatidylserine decarboxylase. Phosphatidylethanolamine funnels into the methylation pathway in which phosphatidylethanolamine N-methyltransferase (PEMT) then catalyzes three sequential N-methylation steps to convert phosphatidylethanolamine to phosphatidylcholine. PEMT uses S-adenosyl-L-methionine as a methyl donor.

## References
PMID 19915674, PMID 22791820, PMID 10893425, PMID 24387990, PMID 24387991, PMID 7918629, PMID 9083101, PMID 14702039